AGORA2 Streptococcus pneumoniae PNI0010: Inositol phosphate metabolism
Organism: Streptococcus pneumoniae PNI0010
3 reactions and 1 gene.

1. Myo-Inositol 1-Phosphatase (MI1PP), EC 3.1.3.25
   H2O + 1D-myo-inositol 1-phosphate(2-) → myo-inositol + phosphate  (cytosol)
   Genes: PNI0010_RS07090

2. Myo-Inositol 3-Phosphatase (MI3PP), EC 3.1.3.25
   H2O + 1D-myo-inositol 3-phosphate(2-) → myo-inositol + phosphate  (cytosol)
   Genes: PNI0010_RS07090

3. Myo-Inositol 4-Phosphatase (MI4PP), EC 3.1.3.25
   H2O + 1D-myo-inositol 4-phosphate(2-) → myo-inositol + phosphate  (cytosol)
   Genes: PNI0010_RS07090